A KEGG organism pathway
Organism: Alkalihalobacillus sp. LMS39 (Prokaryotes > Bacteria > Bacilli > Alkalihalobacillus) (part 2 of 2)
Genes are placed on KEGG's reference pathway by orthology. The organism may not use every step.

## Further reactions
* 5,10-Methylenetetrahydrofolate <=> 5-Methyltetrahydrofolate. 5-Methyltetrahydrofolate + NAD+ <=> 5,10-Methylenetetrahydrofolate + NADH + H+ (R07168, EC 1.5.1.54). Catalysed by methionine synthase / methylenetetrahydrofolate reductase (NADH): MM271_14030.
* D-Glyceraldehyde <=> D-Glycerate. D-Glyceraldehyde + H2O + Oxidized ferredoxin <=> D-Glycerate + H+ + Reduced ferredoxin (R08571, EC 1.2.7.5). Catalysed by aldehyde:ferredoxin oxidoreductase: MM271_13025.
* L-Ribulose 5-phosphate <=> D-Xylulose 5-phosphate (R05850, EC 5.1.3.4). Catalysed by L-ribulose-5-phosphate 4-epimerase: araD (MM271_17735).
* D-Fructose 6-phosphate <=> D-Fructose 1,6-bisphosphate. ATP + D-Fructose 6-phosphate <=> ADP + D-Fructose 1,6-bisphosphate (R00756, EC 2.7.1.11). Catalysed by 6-phosphofructokinase 1: pfkA (MM271_19870).
* Oxaloacetate <=> Phosphoenolpyruvate. ATP + Oxaloacetate <=> ADP + Phosphoenolpyruvate + CO2 (R00341, EC 4.1.1.49). Catalysed by phosphoenolpyruvate carboxykinase (ATP): pckA (MM271_20465).
* Ectoine <=> N(alpha)-Acetyl-L-2,4-diaminobutyrate. Ectoine + H2O <=> N(alpha)-Acetyl-L-2,4-diaminobutyrate (R09800, EC 3.5.4.44). Catalysed by ectoine hydrolase: MM271_13315.
* Thiosulfate <=> Tetrathionate. 2 Thiosulfate + Decylubiquinone <=> Tetrathionate + Decylubiquinol (R07177, EC 1.8.5.2). Catalysed by thiosulfate dehydrogenase (quinone) large subunit: MM271_21290.
* Acetaldehyde <=> Acetate. Acetaldehyde + NAD+ + H2O <=> Acetate + NADH + H+ (R00710, EC 1.2.1.3). Catalysed by aldehyde dehydrogenase (NAD+): MM271_14745.
* Glycolate <=> Glyoxylate. Glycolate + NAD+ <=> Glyoxylate + NADH + H+ (R00717, EC 1.1.1.26). Catalysed by glyoxylate reductase: MM271_19645.
* (S)-Malate <=> Glyoxylate. (S)-Malate + CoA <=> Acetyl-CoA + H2O + Glyoxylate (R00472, EC 2.3.3.9). Catalysed by malate synthase: aceB (MM271_17615).
* Pyruvate <=> Phosphoenolpyruvate. ATP + Pyruvate <=> ADP + Phosphoenolpyruvate (R00200, EC 2.7.1.40). Catalysed by pyruvate kinase: pyk (MM271_19865).
* Pyruvate <=> Acetyl-CoA. Pyruvate + CoA + NAD+ <=> Acetyl-CoA + CO2 + NADH + H+ (R00209, EC 1.2.1.104). Catalysed by pyruvate dehydrogenase E1 component subunit alpha: pdhA (MM271_04415), pdhA (MM271_17520); pyruvate dehydrogenase E1 component subunit beta: MM271_17515; dihydrolipoyl dehydrogenase: lpdA (MM271_04430), lpdA (MM271_10275), lpdA (MM271_17505); pyruvate dehydrogenase E2 component (dihydrolipoyllysine-residue acetyltransferase): MM271_04425, MM271_17510.
* Pyruvate <=> Acetyl-CoA. Acetyl-CoA + Formate <=> CoA + Pyruvate (R00212, EC 2.3.1.54). Catalysed by formate C-acetyltransferase: pflB (MM271_02210).
* (S)-3-Hydroxybutanoyl-CoA <=> Acetoacetyl-CoA. (S)-3-Hydroxybutanoyl-CoA + NADP+ <=> Acetoacetyl-CoA + NADPH + H+ (R01976, EC 1.1.1.157). Catalysed by 3-hydroxybutyryl-CoA dehydrogenase: MM271_08630, MM271_14550, MM271_22875.
* L-Glutamate <=> L-Glutamine. 2 L-Glutamate + NADP+ <=> L-Glutamine + 2-Oxoglutarate + NADPH + H+ (R00114, EC 1.4.1.13). Catalysed by glutamate synthase (NADPH) large chain: MM271_05120, gltB; glutamate synthase (NADPH) small chain: MM271_13460.
* 2-Oxoglutarate <=> Succinyl-CoA. 2-Oxoglutarate + CoA + NAD+ <=> Succinyl-CoA + CO2 + NADH + H+ (R08549, EC 1.2.1.105). Catalysed by 2-oxoglutarate dehydrogenase E1 component: MM271_15255; dihydrolipoyl dehydrogenase: lpdA; 2-oxoglutarate dehydrogenase E2 component (dihydrolipoamide succinyltransferase): odhB (MM271_15250).
* L-Glutamyl-tRNA(Glu) <=> (S)-4-Amino-5-oxopentanoate. L-Glutamyl-tRNA(Glu) + NADPH + H+ <=> (S)-4-Amino-5-oxopentanoate + tRNA(Glu) + NADP+ (R04109, EC 1.2.1.70). Catalysed by glutamyl-tRNA reductase: hemA (MM271_19425).
* (S)-4-Amino-5-oxopentanoate <=> 5-Aminolevulinate. 5-Aminolevulinate <=> (S)-4-Amino-5-oxopentanoate (R02272, EC 5.4.3.8). Catalysed by glutamate-1-semialdehyde 2,1-aminomutase: MM271_05125, hemL (MM271_19400).
* 5-Aminolevulinate <=> Porphobilinogen. 2 5-Aminolevulinate <=> Porphobilinogen + 2 H2O (R00036, EC 4.2.1.24). Catalysed by porphobilinogen synthase: hemB (MM271_19405).
* Porphobilinogen <=> Hydroxymethylbilane. 4 Porphobilinogen + H2O <=> Hydroxymethylbilane + 4 Ammonia (R00084, EC 2.5.1.61). Catalysed by hydroxymethylbilane synthase: hemC (MM271_19415).
* Hydroxymethylbilane <=> Uroporphyrinogen III. Hydroxymethylbilane <=> Uroporphyrinogen III + H2O (R03165, EC 4.2.1.75). Catalysed by uroporphyrinogen-III synthase: MM271_11990, MM271_19410; uroporphyrinogen III methyltransferase / synthase: cobA (MM271_10470).
* Uroporphyrinogen III <=> Precorrin 2. 2 S-Adenosyl-L-methionine + Uroporphyrinogen III <=> 2 S-Adenosyl-L-homocysteine + Precorrin 2 (R03194, EC 2.1.1.107). Catalysed by uroporphyrinogen III methyltransferase / synthase: cobA.
* Isocitrate <=> Glyoxylate. Isocitrate <=> Succinate + Glyoxylate (R00479, EC 4.1.3.1). Catalysed by isocitrate/methylisocitrate lyase: aceA.
* 3-Phospho-D-glycerate <=> 3-Phosphonooxypyruvate. 3-Phospho-D-glycerate + NAD+ <=> 3-Phosphonooxypyruvate + NADH + H+ (R01513, EC 1.1.1.95). Catalysed by D-3-phosphoglycerate dehydrogenase / 2-oxoglutarate reductase: serA (MM271_14195).
* Glycerone phosphate <=> Methylglyoxal. Glycerone phosphate <=> Methylglyoxal + Orthophosphate (R01016, EC 4.2.3.3). Catalysed by methylglyoxal synthase: mgsA (MM271_13760).
* D-Ribose 5-phosphate <=> 5-Phospho-alpha-D-ribose 1-diphosphate. ATP + D-Ribose 5-phosphate <=> AMP + 5-Phospho-alpha-D-ribose 1-diphosphate (R01049, EC 2.7.6.1). Catalysed by ribose-phosphate pyrophosphokinase: MM271_00290.
* L-Serine <=> O-Acetyl-L-serine. L-Serine + Acetyl-CoA <=> O-Acetyl-L-serine + CoA (R00586, EC 2.3.1.30). Catalysed by serine O-acetyltransferase: cysE (MM271_00595).
* Hydrogen sulfide + O-Acetyl-L-serine <=> Acetate + L-Cysteine. O-Acetyl-L-serine + Hydrogen sulfide <=> L-Cysteine + Acetate (R00897, EC 2.5.1.47). Catalysed by cysteine synthase: cysK (MM271_00410), cysK (MM271_20325).
* L-Serine <=> 5,10-Methylenetetrahydromethanopterin. L-Serine + 5,6,7,8-Tetrahydromethanopterin <=> 5,10-Methylenetetrahydromethanopterin + Glycine + H2O (R09099, EC 2.1.2.1). Catalysed by glycine hydroxymethyltransferase: MM271_22710.
* 2-Phospho-D-glycerate <=> 3-Phospho-D-glycerate (R01518, EC 5.4.2.11, 5.4.2.12). Catalysed by 2,3-bisphosphoglycerate-dependent phosphoglycerate mutase: MM271_06440, MM271_13190; 2,3-bisphosphoglycerate-independent phosphoglycerate mutase: gpmI (MM271_21560).
* alpha-D-Glucose 6-phosphate <=> beta-D-Fructose 6-phosphate (R02740, EC 5.3.1.9). Catalysed by glucose-6-phosphate isomerase: MM271_20945.
* 2,5-Dihydroxybenzoate <=> Maleylpyruvate. 2,5-Dihydroxybenzoate + Oxygen <=> Maleylpyruvate (R02656, EC 1.13.11.4). Catalysed by gentisate 1,2-dioxygenase: MM271_15810.
* 3-Fumarylpyruvate <=> Fumarate + Pyruvate. 3-Fumarylpyruvate + H2O <=> Fumarate + Pyruvate (R01085, EC 3.7.1.5). Catalysed by acylpyruvate hydrolase: MM271_15820.
* 4-Hydroxybenzoate <=> Phenol. 4-Hydroxybenzoate <=> Phenol + CO2 (R01238, EC 4.1.1.61). Catalysed by flavin prenyltransferase: MM271_13910.
* 2,3-Dihydroxytoluene <=> 2-Hydroxy-6-keto-2,4-heptadienoate. 2,3-Dihydroxytoluene + Oxygen <=> 2-Hydroxy-6-keto-2,4-heptadienoate (R04089, EC 1.13.11.2). Catalysed by catechol 2,3-dioxygenase: MM271_11315.
* 2-Formylglutarate <=> (S)-2-(Hydroxymethyl)glutarate. 2-Formylglutarate + NADH + H+ <=> (S)-2-(Hydroxymethyl)glutarate + NAD+ (R07985, EC 1.1.1.291). Catalysed by 2-hydroxymethylglutarate dehydrogenase: MM271_17440.
* S-(Hydroxymethyl)glutathione <=> S-Formylglutathione. S-(Hydroxymethyl)glutathione + NAD+ <=> S-Formylglutathione + NADH + H+ (R06983, EC 1.1.1.284). Catalysed by S-(hydroxymethyl)glutathione dehydrogenase / alcohol dehydrogenase: MM271_08230.
* D-Gluconic acid <=> 6-Phospho-D-gluconate. ATP + D-Gluconic acid <=> ADP + 6-Phospho-D-gluconate (R01737, EC 2.7.1.12). Catalysed by gluconokinase: MM271_12105.
* 2-Dehydro-3-deoxy-D-gluconate <=> (4S)-4,6-Dihydroxy-2,5-dioxohexanoate. 2-Dehydro-3-deoxy-D-gluconate + NAD+ <=> (4S)-4,6-Dihydroxy-2,5-dioxohexanoate + NADH + H+ (R01542, EC 1.1.1.127). Catalysed by 2-dehydro-3-deoxy-D-gluconate 5-dehydrogenase: kduD (MM271_04630).
* L-Aspartate 4-semialdehyde <=> (2S,4S)-4-Hydroxy-2,3,4,5-tetrahydrodipicolinate. L-Aspartate 4-semialdehyde + Pyruvate <=> (2S,4S)-4-Hydroxy-2,3,4,5-tetrahydrodipicolinate + H2O (R10147, EC 4.3.3.7). Catalysed by 4-hydroxy-tetrahydrodipicolinate synthase: dapA (MM271_13280), dapA (MM271_16370).
* 5-Hydroxyectoine <=> (2S,3S)-2-Acetamido-3-hydroxy-4-aminobutyrate. 5-Hydroxyectoine + H2O <=> (2S,3S)-2-Acetamido-3-hydroxy-4-aminobutyrate (R13638, EC 3.5.4.44). Catalysed by ectoine hydrolase: MM271_13315.
* 3-Hydroxypimeloyl-CoA <=> 3-Oxopimeloyl-CoA. 3-Hydroxypimeloyl-CoA + NAD+ <=> 3-Oxopimeloyl-CoA + NADH + H+ (R05305, EC 1.1.1.35). Catalysed by 3-hydroxyacyl-CoA dehydrogenase: MM271_21355.
* 3-Oxopimeloyl-CoA <=> Glutaryl-CoA. 3-Oxopimeloyl-CoA + CoA <=> Glutaryl-CoA + Acetyl-CoA (R05586, EC 2.3.1.16). Catalysed by acetyl-CoA acyltransferase: MM271_15790, MM271_21350.
* Ammonia <=> L-Glutamine. ATP + L-Glutamate + Ammonia <=> ADP + Orthophosphate + L-Glutamine (R00253, EC 6.3.1.2). Catalysed by glutamine synthetase: glnA (MM271_16190), glnA (MM271_23105).
* Acrylic acid <=> Acrylamide. Acrylic acid + Ammonia <=> Acrylamide + H2O (R05551, EC 3.5.1.4). Catalysed by amidase: MM271_03415, MM271_14940.
* 3'-Phosphoadenylyl sulfate <=> Adenylyl sulfate. 3'-Phosphoadenylyl sulfate + H2O <=> Adenylyl sulfate + Orthophosphate (R00508, EC 3.1.3.7). Catalysed by bifunctional oligoribonuclease and PAP phosphatase NrnA: MM271_19910.
* O-Succinyl-L-homoserine + Hydrogen sulfide <=> L-Homocysteine + Succinate (R01288, EC 2.5.1.48). Catalysed by cystathionine gamma-synthase: MM271_13310, MM271_14040.
* Thiosulfate <=> Sulfite. Thiosulfate + Cyanide ion <=> Sulfite + Thiocyanate (R01931, EC 2.8.1.1). Catalysed by thiosulfate/3-mercaptopyruvate sulfurtransferase: MM271_13630.
* D-Glucose 1-phosphate <=> UDP-glucose. UTP + D-Glucose 1-phosphate <=> Diphosphate + UDP-glucose (R00289, EC 2.7.7.9). Catalysed by UTP--glucose-1-phosphate uridylyltransferase: galU (MM271_22245), galU (MM271_22380).
* UDP-glucose <=> UDP-glucuronate. UDP-glucose + H2O + 2 NAD+ <=> UDP-glucuronate + 2 NADH + 2 H+ (R00286, EC 1.1.1.22). Catalysed by UDPglucose 6-dehydrogenase: MM271_22240.
* Ethanol <=> Acetaldehyde. Ethanol + NAD+ <=> Acetaldehyde + NADH + H+ (R00754, EC 1.1.1.1). Catalysed by S-(hydroxymethyl)glutathione dehydrogenase / alcohol dehydrogenase: MM271_08230; acetaldehyde dehydrogenase / alcohol dehydrogenase: adhE.
* D-Fructose 1-phosphate <=> Glycerone phosphate. D-Fructose 1-phosphate <=> Glycerone phosphate + D-Glyceraldehyde (R02568, EC 4.1.2.13). Catalysed by fructose-bisphosphate aldolase, class II: MM271_22830.
* alpha-D-Glucose <=> beta-D-Glucose (R01602, EC 5.1.3.3). Catalysed by aldose 1-epimerase: MM271_20740.
* beta-D-Glucose <=> beta-D-Glucose 6-phosphate. ATP + beta-D-Glucose <=> ADP + beta-D-Glucose 6-phosphate (R01600, EC 2.7.1.2). Catalysed by glucokinase: MM271_09085, MM271_20570.
* alpha-D-Glucose <=> alpha-D-Glucose 6-phosphate. ATP + alpha-D-Glucose <=> ADP + alpha-D-Glucose 6-phosphate (R01786, EC 2.7.1.2). Catalysed by glucokinase: MM271_09085, MM271_20570.
* D-Glucose 1-phosphate <=> alpha-D-Glucose 6-phosphate (R00959, EC 5.4.2.2). Catalysed by phosphoglucomutase: MM271_07235.
* Butanal <=> Butanoyl-CoA. Butanal + CoA + NAD+ <=> Butanoyl-CoA + NADH + H+ (R01172, EC 1.2.1.10). Catalysed by acetaldehyde dehydrogenase / alcohol dehydrogenase: adhE.
* Butanoyl-CoA <=> Crotonoyl-CoA. Butanoyl-CoA + FAD <=> FADH2 + Crotonoyl-CoA (R01175, EC 1.3.8.1). Catalysed by butyryl-CoA dehydrogenase: MM271_22865.
* D-Glucuronate <=> D-Fructuronate (R01482, EC 5.3.1.12). Catalysed by glucuronate isomerase: uxaC.
* L-Homoserine <=> O-Phospho-L-homoserine. ATP + L-Homoserine <=> ADP + O-Phospho-L-homoserine (R01771, EC 2.7.1.39). Catalysed by homoserine kinase: thrB (MM271_21145).
* O-Phospho-L-homoserine <=> L-Threonine. O-Phospho-L-homoserine + H2O <=> L-Threonine + Orthophosphate (R01466, EC 4.2.3.1). Catalysed by threonine synthase: thrC (MM271_21150).
* L-Homoserine <=> L-Aspartate 4-semialdehyde. L-Homoserine + NAD+ <=> L-Aspartate 4-semialdehyde + NADH + H+ (R01773, EC 1.1.1.3). Catalysed by homoserine dehydrogenase: MM271_08100, MM271_13300, MM271_21155.
* L-Homoserine <=> L-Aspartate 4-semialdehyde. L-Homoserine + NADP+ <=> L-Aspartate 4-semialdehyde + NADPH + H+ (R01775, EC 1.1.1.3). Catalysed by homoserine dehydrogenase: MM271_08100, MM271_13300, MM271_21155.
* L-Homoserine <=> O-Succinyl-L-homoserine. Succinyl-CoA + L-Homoserine <=> CoA + O-Succinyl-L-homoserine (R01777, EC 2.3.1.46). Catalysed by homoserine O-succinyltransferase/O-acetyltransferase: metA (MM271_15490).
* Pectate <=> 4-(4-Deoxy-alpha-D-gluc-4-enuronosyl)-D-galacturonate. Pectate <=> 4-(4-Deoxy-alpha-D-gluc-4-enuronosyl)-D-galacturonate + Pectate (R02361, EC 4.2.2.2). Catalysed by pectate lyase: MM271_18925.
* L-Rhamnose <=> L-Rhamnulose (R02437, EC 5.3.1.14). Catalysed by L-rhamnose isomerase: rhaA (MM271_04750).
* L-Rhamnulose <=> L-Rhamnulose 1-phosphate. ATP + L-Rhamnulose <=> ADP + L-Rhamnulose 1-phosphate (R03014, EC 2.7.1.5). Catalysed by rhamnulokinase: rhaB (MM271_04745).
* (S)-Lactate <=> Pyruvate. (S)-Lactate + NAD+ <=> Pyruvate + NADH + H+ (R00703, EC 1.1.1.27). Catalysed by L-lactate dehydrogenase: MM271_09035.
* 4-Hydroxyphenylacetate <=> 3,4-Dihydroxyphenylacetate. 4-Hydroxyphenylacetate + Oxygen + NADH + H+ <=> 3,4-Dihydroxyphenylacetate + NAD+ + H2O (R02698, EC 1.14.14.9). Catalysed by 4-hydroxyphenylacetate 3-monooxygenase: hpaB (MM271_15235).
* N-Succinyl-LL-2,6-diaminoheptanedioate <=> LL-2,6-Diaminoheptanedioate. N-Succinyl-LL-2,6-diaminoheptanedioate + H2O <=> Succinate + LL-2,6-Diaminoheptanedioate (R02734, EC 3.5.1.18). Catalysed by succinyl-diaminopimelate desuccinylase: pepV (MM271_20330).
* LL-2,6-Diaminoheptanedioate <=> meso-2,6-Diaminoheptanedioate (R02735, EC 5.1.1.7). Catalysed by diaminopimelate epimerase: dapF (MM271_21110).
* meso-2,6-Diaminoheptanedioate <=> L-Lysine. meso-2,6-Diaminoheptanedioate <=> L-Lysine + CO2 (R00451, EC 4.1.1.20). Catalysed by diaminopimelate decarboxylase: lysA (MM271_14450).
* 4-Hydroxy-3-methoxy-benzaldehyde <=> Vanillate. 4-Hydroxy-3-methoxy-benzaldehyde + NAD+ + H2O <=> Vanillate + NADH + H+ (R05699, EC 1.2.1.67). Catalysed by vanillin dehydrogenase: MM271_12670.
* D-Fructose <=> D-Fructose 1-phosphate. Protein N(pi)-phospho-L-histidine + D-Fructose <=> Protein histidine + D-Fructose 1-phosphate (R03232, EC 2.7.1.202). Catalysed by fructose PTS system EIIBC or EIIC component: MM271_20245.
* D-Allose 6-phosphate <=> D-Allulose 6-phosphate (R09030, EC 5.3.1.6). Catalysed by ribose 5-phosphate isomerase B: rpiB.
* 3-Hydroxy-3-(4-methylpent-3-en-1-yl)glutaryl-CoA <=> 7-Methyl-3-oxo-6-octenoyl-CoA. 3-Hydroxy-3-(4-methylpent-3-en-1-yl)glutaryl-CoA <=> 7-Methyl-3-oxo-6-octenoyl-CoA + Acetate (R08090, EC 4.1.3.4). Catalysed by hydroxymethylglutaryl-CoA lyase: MM271_17950.
* 7-Methyl-3-oxo-6-octenoyl-CoA <=> 5-Methylhex-4-enoyl-CoA + Acetyl-CoA. 7-Methyl-3-oxo-6-octenoyl-CoA + CoA <=> 5-Methylhex-4-enoyl-CoA + Acetyl-CoA (R08091, EC 2.3.1.16). Catalysed by acetyl-CoA acyltransferase: MM271_15790, MM271_21350.
* (2E)-5-Methylhexa-2,4-dienoyl-CoA <=> 3-Hydroxy-5-methylhex-4-enoyl-CoA. (2E)-5-Methylhexa-2,4-dienoyl-CoA + H2O <=> 3-Hydroxy-5-methylhex-4-enoyl-CoA (R08093, EC 4.2.1.17). Catalysed by enoyl-CoA hydratase: MM271_14565.
* 5-Methyl-3-oxo-4-hexenoyl-CoA <=> 3-Methylcrotonyl-CoA. 5-Methyl-3-oxo-4-hexenoyl-CoA + CoA <=> 3-Methylcrotonyl-CoA + Acetyl-CoA (R08095, EC 2.3.1.16). Catalysed by acetyl-CoA acyltransferase: MM271_15790, MM271_21350.
* O-Phospho-L-serine <=> 3-Phosphonooxypyruvate. O-Phospho-L-serine + 2-Oxoglutarate <=> 3-Phosphonooxypyruvate + L-Glutamate (R04173, EC 2.6.1.52). Catalysed by phosphoserine aminotransferase: serC (MM271_07765).
* 2,3,4,5-Tetrahydrodipicolinate <=> (2S,4S)-4-Hydroxy-2,3,4,5-tetrahydrodipicolinate. 2,3,4,5-Tetrahydrodipicolinate + NAD+ + H2O <=> (2S,4S)-4-Hydroxy-2,3,4,5-tetrahydrodipicolinate + NADH + H+ (R04198, EC 1.17.1.8). Catalysed by 4-hydroxy-tetrahydrodipicolinate reductase: dapB (MM271_13765).
* 2,3,4,5-Tetrahydrodipicolinate <=> (2S,4S)-4-Hydroxy-2,3,4,5-tetrahydrodipicolinate. 2,3,4,5-Tetrahydrodipicolinate + NADP+ + H2O <=> (2S,4S)-4-Hydroxy-2,3,4,5-tetrahydrodipicolinate + NADPH + H+ (R04199, EC 1.17.1.8). Catalysed by 4-hydroxy-tetrahydrodipicolinate reductase: dapB.
* N-Succinyl-LL-2,6-diaminoheptanedioate <=> N-Succinyl-2-L-amino-6-oxoheptanedioate. N-Succinyl-LL-2,6-diaminoheptanedioate + 2-Oxoglutarate <=> N-Succinyl-2-L-amino-6-oxoheptanedioate + L-Glutamate (R04475, EC 2.6.1.17). Catalysed by acetylornithine/N-succinyldiaminopimelate aminotransferase: MM271_17595, MM271_18660.
* 3-Sulfocatechol <=> 2-Hydroxymuconate. 3-Sulfocatechol + Oxygen + H2O <=> 2-Hydroxymuconate + Sulfite (R07795, EC 1.13.11.2). Catalysed by catechol 2,3-dioxygenase: MM271_11315.
* Chloroacetaldehyde <=> Chloroacetic acid. Chloroacetaldehyde + NAD+ + H2O <=> Chloroacetic acid + NADH + H+ (R05286, EC 1.2.1.3). Catalysed by aldehyde dehydrogenase (NAD+): MM271_14745.
* trans-3-Chloro-2-propene-1-ol <=> trans-3-Chloroallyl aldehyde. trans-3-Chloro-2-propene-1-ol + NAD+ <=> trans-3-Chloroallyl aldehyde + NADH + H+ (R05233, EC 1.1.1.1). Catalysed by S-(hydroxymethyl)glutathione dehydrogenase / alcohol dehydrogenase: MM271_08230; acetaldehyde dehydrogenase / alcohol dehydrogenase: adhE.
* trans-3-Chloroallyl aldehyde <=> trans-3-Chloroacrylic acid. trans-3-Chloroallyl aldehyde + H2O <=> trans-3-Chloroacrylic acid + 2 H+ (R05237, EC 1.2.1.3). Catalysed by aldehyde dehydrogenase (NAD+): MM271_14745.
* cis-3-Chloro-2-propene-1-ol <=> cis-3-Chloroallyl aldehyde. cis-3-Chloro-2-propene-1-ol + NAD+ <=> cis-3-Chloroallyl aldehyde + NADH + H+ (R05234, EC 1.1.1.1). Catalysed by S-(hydroxymethyl)glutathione dehydrogenase / alcohol dehydrogenase: MM271_08230; acetaldehyde dehydrogenase / alcohol dehydrogenase: adhE.
* cis-3-Chloroallyl aldehyde <=> cis-3-Chloroacrylic acid. cis-3-Chloroallyl aldehyde + H2O <=> cis-3-Chloroacrylic acid + 2 H+ (R05238, EC 1.2.1.3). Catalysed by aldehyde dehydrogenase (NAD+): MM271_14745.
* 3-Vinylcatechol <=> 2-Hydroxy-6-oxoocta-2,4,7-trienoate. 3-Vinylcatechol + Oxygen <=> 2-Hydroxy-6-oxoocta-2,4,7-trienoate (R05404, EC 1.13.11.2). Catalysed by catechol 2,3-dioxygenase: MM271_11315.
* Benzoylacetyl-CoA <=> Benzoyl-CoA. Benzoylacetyl-CoA + CoA <=> Benzoyl-CoA + Acetyl-CoA (R05506, EC 2.3.1.16). Catalysed by acetyl-CoA acyltransferase: MM271_15790, MM271_21350.
* 3-(3-Hydroxyphenyl)propanoic acid <=> 3-(2,3-Dihydroxyphenyl)propanoate. 3-(3-Hydroxyphenyl)propanoic acid + Oxygen + NADH + H+ <=> 3-(2,3-Dihydroxyphenyl)propanoate + H2O + NAD+ (R06786, EC 1.14.13.127). Catalysed by 3-(3-hydroxy-phenyl)propionate hydroxylase: MM271_15830.
* 4-Chlorocatechol <=> 5-Chloro-2-hydroxymuconic semialdehyde. 4-Chlorocatechol + Oxygen <=> 5-Chloro-2-hydroxymuconic semialdehyde (R05406, EC 1.13.11.2). Catalysed by catechol 2,3-dioxygenase: MM271_11315.
* D-Mannonate <=> 2-Dehydro-3-deoxy-D-gluconate. D-Mannonate <=> 2-Dehydro-3-deoxy-D-gluconate + H2O (R05606, EC 4.2.1.8). Catalysed by mannonate dehydratase: uxuA (MM271_20670).
* 1-Hydroxymethylnaphthalene <=> 1-Naphthaldehyde. 1-Hydroxymethylnaphthalene + NAD+ <=> 1-Naphthaldehyde + NADH + H+ (R06917, EC 1.1.1.1). Catalysed by S-(hydroxymethyl)glutathione dehydrogenase / alcohol dehydrogenase: MM271_08230; acetaldehyde dehydrogenase / alcohol dehydrogenase: adhE.
* (2-Naphthyl)methanol <=> 2-Naphthaldehyde. (2-Naphthyl)methanol + NAD+ <=> 2-Naphthaldehyde + NADH + H+ (R06927, EC 1.1.1.1). Catalysed by S-(hydroxymethyl)glutathione dehydrogenase / alcohol dehydrogenase: MM271_08230; acetaldehyde dehydrogenase / alcohol dehydrogenase: adhE.
* 2-Phenylacetamide <=> Phenylacetic acid. 2-Phenylacetamide + H2O <=> Phenylacetic acid + Ammonia (R02540, EC 3.5.1.4). Catalysed by amidase: MM271_03415, MM271_14940.
* Benzamide <=> Benzoate. Benzamide + H2O <=> Benzoate + Ammonia (R05590, EC 3.5.1.4). Catalysed by amidase: MM271_03415, MM271_14940.
* 2,4-Diamino-6-nitrotoluene <=> 2,4-Diamino-6-hydroxylaminotoluene (R08034, EC 1.2.7.1). Catalysed by pyruvate ferredoxin oxidoreductase alpha subunit: MM271_02670; pyruvate ferredoxin oxidoreductase gamma subunit: MM271_02675.
* 3,24-Dioxocholest-4-en-26-oyl-CoA <=> 3-Oxochol-4-en-24-oyl-CoA. 3,24-Dioxocholest-4-en-26-oyl-CoA + CoA <=> 3-Oxochol-4-en-24-oyl-CoA + Propanoyl-CoA (R13467, EC 2.3.1.16). Catalysed by acetyl-CoA acyltransferase: MM271_15790, MM271_21350.
* 3,22-Dioxochol-4-en-24-oyl-CoA <=> 3-Oxopregnene-20-carboxyl-CoA. 3,22-Dioxochol-4-en-24-oyl-CoA + CoA <=> 3-Oxopregnene-20-carboxyl-CoA + Acetyl-CoA (R13471, EC 2.3.1.16). Catalysed by acetyl-CoA acyltransferase: MM271_15790, MM271_21350.
* 3-[(3aS,4S,5R,7aS)-5-Hydroxy-7a-methyl-1-oxooctahydro-1H-inden-4-yl]-3-oxopropanoyl-CoA <=> (3aS,4S,5R,7aS)-5-Hydroxy-7a-methyl-1-oxooctahydro-1H-indene-4-carboxyl-CoA + Acetyl-CoA. 3-[(3aS,4S,5R,7aS)-5-Hydroxy-7a-methyl-1-oxooctahydro-1H-inden-4-yl]-3-oxopropanoyl-CoA + CoA <=> (3aS,4S,5R,7aS)-5-Hydroxy-7a-methyl-1-oxooctahydro-1H-indene-4-carboxyl-CoA + Acetyl-CoA (R13479, EC 2.3.1.16). Catalysed by acetyl-CoA acyltransferase: MM271_15790, MM271_21350.
* 9-Carboxy-6-methyl-3,7-dioxononanoyl-CoA <=> 7-Carboxy-4-methyl-5-oxoheptanoyl-CoA. 9-Carboxy-6-methyl-3,7-dioxononanoyl-CoA + CoA <=> 7-Carboxy-4-methyl-5-oxoheptanoyl-CoA + Acetyl-CoA (R13483, EC 2.3.1.16). Catalysed by acetyl-CoA acyltransferase: MM271_15790, MM271_21350.

## Other genes on the map
* kduI (MM271_04635): 5-dehydro-4-deoxy-D-glucuronate isomerase [K01815; EC 5.3.1.17]
* MM271_17795: cupin domain-containing protein [K26933; EC 4.2.99.25]

This pathway is Microbial metabolism in diverse environments - Alkalihalobacillus sp. LMS39.
KEGG pathway alkl01120

## Modules complete in this genome
* Ectoine biosynthesis, aspartate => ectoine (M00033)
* Pentose phosphate pathway (Pentose phosphate cycle) (M00004)
* Pentose phosphate pathway, oxidative phase, glucose-6P => ribulose-5P (M00006)
* Pentose phosphate pathway, non-oxidative phase, fructose-6P => ribose-5P (M00007)
* Assimilatory nitrate reduction, nitrate => ammonia (M00531)
* Galacturonate degradation, bacteria, galacturonate => pyruvate + glyceraldehyde-3P (M00631)
* Phosphate acetyltransferase-acetate kinase pathway, acetyl-CoA => acetate (M00579)

## Related pathways
* Glycolysis / Gluconeogenesis; Citrate cycle (TCA cycle); Pentose phosphate pathway; Fructose and mannose metabolism; Ascorbate and aldarate metabolism; Purine metabolism; Glycine, serine and threonine metabolism; Lysine biosynthesis; Lysine degradation; Tyrosine metabolism; Phenylalanine metabolism; Benzoate degradation; Phosphonate and phosphinate metabolism; Inositol phosphate metabolism; Pyruvate metabolism; Xylene degradation; Chloroalkane and chloroalkene degradation; Naphthalene degradation; Aminobenzoate degradation; Glyoxylate and dicarboxylate metabolism; Styrene degradation; Methane metabolism; Carbon fixation by Calvin cycle; Other carbon fixation pathways; Vitamin B6 metabolism; Nicotinate and nicotinamide metabolism; Pinene, camphor and geraniol degradation; Nitrogen metabolism; Sulfur metabolism
